657310.3 (emmamglass/PATHGENN): Transport
Organism: Enterococcus faecalis
44 reactions.
The model file names no subsystems; reactions are grouped by the subsystem or pathway that their identifiers have in BiGG, VMH, KEGG or MetaCyc, so a group may be only a fragment of its pathway.

reaction | equation | compartment | EC | gene rule | PMID
Mg2+-Importing Atpase | H2O [extracellular] + Mg [extracellular] + ATP [cytosol] -> Mg [cytosol] + ADP [cytosol] + Phosphate [cytosol] + H+ [cytosol] | several | 3.6.3.2, 7.2.2.m | - | -
Vitamin B6 Transport (Plasma Membrane) | Pyridoxol [extracellular] <-> Pyridoxol [cytosol] | several | - | - | -
K(+)-Importing Atpase | K+ [extracellular] + H2O [extracellular] + ATP [cytosol] <-> K+ [cytosol] + ADP [cytosol] + Phosphate [cytosol] + H+ [cytosol] | several | 3.6.3.10, 3.6.3.12, 7.2.2.d | - | -
Cotransport of L-cysteine and H+ | 2 H+ [extracellular] + 2 L-Cysteine [extracellular] <-> 2 H+ [cytosol] + 2 L-Cysteine [cytosol] | several | - | - | -
MAN6P transport in/out via proton symport | D-mannose-6-phosphate [extracellular] + H+ [extracellular] <-> H+ [cytosol] + D-mannose-6-phosphate [cytosol] | several | - | - | -
Mannose-6-phosphate transport via phosphate antiport (periplasm) | 2 Phosphate [extracellular] + D-mannose-6-phosphate [extracellular] <-> 2 Phosphate [cytosol] + D-mannose-6-phosphate [cytosol] | several | - | - | -
Folate Transport (Plasma Membrane) | Folate [extracellular] <-> Folate [cytosol] | several | - | - | -
Cotransport of L-histidine and H+ | 2 L-Histidine [extracellular] + 2 H+ [extracellular] <-> 2 L-Histidine [cytosol] + 2 H+ [cytosol] | several | - | - | -
Cotransport of L-leucine and H+ | 2 L-Leucine [extracellular] + 2 H+ [extracellular] <-> 2 H+ [cytosol] + 2 L-Leucine [cytosol] | several | - | - | -
manganese transport in via permease (no H+) | Mn2+ [extracellular] <-> Mn2+ [cytosol] | several | - | - | -
- | 5-Hydroxyisourate [extracellular] <-> 5-Hydroxyisourate [cytosol] | several | - | - | -
cobalt (Co+2) transport via diffusion (extracellular to periplasm) | Co2+ [extracellular] <-> Co2+ [cytosol] | several | - | - | -
Riboflavin permease | Riboflavin [extracellular] <-> Riboflavin [cytosol] | several | - | - | -
Trans-Rxnavi-26433.Ce.Brachyexp.2-Deoxyribose_2-Deoxyribose | Thyminose [extracellular] <-> Thyminose [cytosol] | several | - | - | -
Pantothenate transport via diffusion (extracellular to periplasm) | PAN [extracellular] <-> PAN [cytosol] | several | - | - | -
Light_rxn_1 | 2 NADPH [cytosol] + O2 [cytosol] + 14 H+ [cytosol] -> 2 H2O [extracellular] + 2 NADP [cytosol] + 12 H+ [extracellular] | several | - | - | -
Tetrathionate Reductase | Tetrathionate [extracellular] + methymenaquinol 7 [extracellular] <-> methylmenaquinone 7 [cytosol] + 2 H2S2O3 [cytosol] | several | - | - | -
Sulfite Reductase (methylmenaquinone) | Sulfite [extracellular] + 3 methymenaquinol 7 [extracellular] <-> 3 H2O [cytosol] + H2S [cytosol] + 3 methylmenaquinone 7 [cytosol] | several | - | - | -
Chloride/Proton Antiport | 2 Cl- [extracellular] + H+ [extracellular] <-> H+ [cytosol] + 2 Cl- [cytosol] | several | - | - | -
sulfite transport via diffusion (extracellular to periplasm) | Sulfite [extracellular] <-> Sulfite [cytosol] | several | - | - | -
calcium (Ca+2) transport via diffusion (extracellular to periplasm) | Ca2+ [extracellular] <-> Ca2+ [cytosol] | several | - | - | -
Trans-Rxnbwi-115362.Ce.Maizeexp.Val_Val | L-Valine [extracellular] <-> L-Valine [cytosol] | several | - | - | -
Cotransport of L-phenylalanine and H+ | 2 L-Phenylalanine [extracellular] + 2 H+ [extracellular] <-> 2 L-Phenylalanine [cytosol] + 2 H+ [cytosol] | several | - | - | -
- | L-Glutamate [extracellular] + L-Proline [extracellular] <-> L-Glutamate [cytosol] + L-Proline [cytosol] | several | - | - | -
deoxycytidine transport via diffusion (extracellular to periplasm) | Deoxycytidine [extracellular] <-> Deoxycytidine [cytosol] | several | - | - | -
Monosaccharide-Transporting Atpase | Thyminose [extracellular] + H2O [extracellular] + ATP [cytosol] -> ADP [cytosol] + Phosphate [cytosol] + H+ [cytosol] + Thyminose [cytosol] | several | 3.6.3.17 | - | -
TRANS-RXN-227.cm | Citrulline [extracellular] <-> Citrulline [cytosol] | several | - | - | -
tryptophan uptake | L-Tryptophan [extracellular] <-> L-Tryptophan [cytosol] | several | - | - | -
L-tyrosine transport via diffusion (extracellular to periplasm) | L-Tyrosine [extracellular] <-> L-Tyrosine [cytosol] | several | - | - | -
Nicotinamide Transport | Nicotinamide [extracellular] <-> Nicotinamide [cytosol] | several | - | - | -
Thiamine transport via diffusion (extracellular to periplasm) | Thiamin [extracellular] <-> Thiamin [cytosol] | several | - | - | -
deoxyadenosine transport via diffusion (extracellular to periplasm) | Deoxyadenosine [extracellular] <-> Deoxyadenosine [cytosol] | several | - | - | -
TRANS-RXN0-240.cp | BIOT [extracellular] <-> BIOT [cytosol] | several | - | - | -
Cotransport of L-methionine and H+ | 2 L-Methionine [extracellular] + 2 H+ [extracellular] <-> 2 L-Methionine [cytosol] + 2 H+ [cytosol] | several | - | - | -
Trans-Rxnbwi-115362.Ce.Maizeexp.Asn_Asn | L-Asparagine [extracellular] <-> L-Asparagine [cytosol] | several | - | - | -
D-Glucose Transport Via Pep:Pyr Pts | D-Glucose [extracellular] + Phosphoenolpyruvate [cytosol] -> Pyruvate [cytosol] + D-glucose-6-phosphate [cytosol] | several | - | - | -
Aspartate transport via proton symport (2 H) (periplasm) | L-Aspartate [extracellular] + 2 H+ [extracellular] <-> L-Aspartate [cytosol] + 2 H+ [cytosol] | several | - | - | -
Cotransport of L-serine and H+ | 2 L-Serine [extracellular] + 2 H+ [extracellular] <-> 2 L-Serine [cytosol] + 2 H+ [cytosol] | several | - | - | -
L-Isoleucine Transport In Via Sodium Symport | L-Isoleucine [extracellular] + Na+ [extracellular] <-> L-Isoleucine [cytosol] + Na+ [cytosol] | several | - | - | -
sodium independent glutamine/arginine exchange | L-Arginine [extracellular] + L-Glutamine [extracellular] <-> L-Arginine [cytosol] + L-Glutamine [cytosol] | several | - | - | -
L-threonine transport via diffusion (extracellular to periplasm) | L-Threonine [extracellular] <-> L-Threonine [cytosol] | several | - | - | -
Cotransport of L-alanine and H+ | 2 L-Alanine [extracellular] + 2 H+ [extracellular] <-> 2 L-Alanine [cytosol] + 2 H+ [cytosol] | several | - | - | -
Cotransport of L-glycine and H+ | 2 Glycine [extracellular] + 2 H+ [extracellular] <-> 2 Glycine [cytosol] + 2 H+ [cytosol] | several | - | - | -
L-Lysine Transport Out Via Proton Antiport Reversible | L-Lysine [extracellular] + H+ [extracellular] <-> L-Lysine [cytosol] + H+ [cytosol] | several | - | - | -